Lysine biosynthesis - Nocardia farcinica NCTC11134
KEGG pathway nfr00300
Organism: Nocardia farcinica NCTC11134 (Prokaryotes > Bacteria > Actinomycetota > Nocardia)
The steps and any description are KEGG's general ones. This genome's genes are matched to them by orthology.
Only part of this genome's gene assignments is listed here.
Class: Metabolism > Amino acid metabolism

Lysine biosynthesis, succinyl-DAP pathway, aspartate => lysine (module M00016, complete in this genome):
1) L-Aspartate => 4-Phospho-L-aspartate. ATP + L-Aspartate <=> ADP + 4-Phospho-L-aspartate (R00480, EC 2.7.2.4). Catalysed by aspartate kinase: lysC (ERS450000_03925).
2) 4-Phospho-L-aspartate => L-Aspartate 4-semialdehyde. L-Aspartate 4-semialdehyde + Orthophosphate + NADP+ <=> 4-Phospho-L-aspartate + NADPH + H+ (R02291, EC 1.2.1.11). Catalysed by aspartate-semialdehyde dehydrogenase: asd (ERS450000_03924).
3) L-Aspartate 4-semialdehyde => (2S,4S)-4-Hydroxy-2,3,4,5-tetrahydrodipicolinate. L-Aspartate 4-semialdehyde + Pyruvate <=> (2S,4S)-4-Hydroxy-2,3,4,5-tetrahydrodipicolinate + H2O (R10147, EC 4.3.3.7). Catalysed by 4-hydroxy-tetrahydrodipicolinate synthase: dapA_1 (ERS450000_00025), mosA_2 (ERS450000_01027), dapA_2 (ERS450000_01425).
4) (2S,4S)-4-Hydroxy-2,3,4,5-tetrahydrodipicolinate => 2,3,4,5-Tetrahydrodipicolinate. 2,3,4,5-Tetrahydrodipicolinate + NAD+ + H2O <=> (2S,4S)-4-Hydroxy-2,3,4,5-tetrahydrodipicolinate + NADH + H+ (R04198, EC 1.17.1.8). Catalysed by 4-hydroxy-tetrahydrodipicolinate reductase: dapB (ERS450000_00017), ERS450000_02932. Alternatively: 2,3,4,5-Tetrahydrodipicolinate + NADP+ + H2O <=> (2S,4S)-4-Hydroxy-2,3,4,5-tetrahydrodipicolinate + NADPH + H+ (R04199, EC 1.17.1.8). Catalysed by 4-hydroxy-tetrahydrodipicolinate reductase: dapB, ERS450000_02932.
5) 2,3,4,5-Tetrahydrodipicolinate => N-Succinyl-2-L-amino-6-oxoheptanedioate. Succinyl-CoA + 2,3,4,5-Tetrahydrodipicolinate + H2O <=> CoA + N-Succinyl-2-L-amino-6-oxoheptanedioate (R04365, EC 2.3.1.117). Catalysed by 2,3,4,5-tetrahydropyridine-2,6-dicarboxylate N-succinyltransferase: dapD (ERS450000_05186).
6) N-Succinyl-2-L-amino-6-oxoheptanedioate <=> N-Succinyl-LL-2,6-diaminoheptanedioate. N-Succinyl-LL-2,6-diaminoheptanedioate + 2-Oxoglutarate <=> N-Succinyl-2-L-amino-6-oxoheptanedioate + L-Glutamate (R04475, EC 2.6.1.17). Catalysed by acetylornithine/N-succinyldiaminopimelate aminotransferase: argD (ERS450000_02168); N-succinyldiaminopimelate aminotransferase: dapC (ERS450000_03581).
7) N-Succinyl-LL-2,6-diaminoheptanedioate => LL-2,6-Diaminoheptanedioate. N-Succinyl-LL-2,6-diaminoheptanedioate + H2O <=> Succinate + LL-2,6-Diaminoheptanedioate (R02734, EC 3.5.1.18). Catalysed by succinyl-diaminopimelate desuccinylase: dapE_3 (ERS450000_05187).
8) LL-2,6-Diaminoheptanedioate <=> meso-2,6-Diaminoheptanedioate (R02735, EC 5.1.1.7). Catalysed by diaminopimelate epimerase: dapF (ERS450000_00069).
9) meso-2,6-Diaminoheptanedioate => L-Lysine. meso-2,6-Diaminoheptanedioate <=> L-Lysine + CO2 (R00451, EC 4.1.1.20). Catalysed by diaminopimelate decarboxylase: lysA_1 (ERS450000_01531), lysA_2 (ERS450000_03064), lysA_3 (ERS450000_05047).

Further reactions:
2-Oxoadipate <=> L-2-Aminoadipate. L-2-Aminoadipate + 2-Oxoglutarate <=> 2-Oxoadipate + L-Glutamate (R01939, EC 2.6.1.39). Catalysed by 2-aminoadipate transaminase: lysN (ERS450000_03147).
meso-2,6-Diaminoheptanedioate => UDP-N-acetylmuramoyl-L-alanyl-gamma-D-glutamyl-meso-2,6-diaminopimelate. ATP + UDP-N-acetylmuramoyl-L-alanyl-D-glutamate + meso-2,6-Diaminoheptanedioate <=> ADP + Orthophosphate + UDP-N-acetylmuramoyl-L-alanyl-gamma-D-glutamyl-meso-2,6-diaminopimelate (R02788, EC 6.3.2.13). Catalysed by UDP-N-acetylmuramoyl-L-alanyl-D-glutamate--2,6-diaminopimelate ligase: murE (ERS450000_02352).
UDP-N-acetylmuramoyl-L-alanyl-gamma-D-glutamyl-meso-2,6-diaminopimelate => UDP-N-acetylmuramoyl-L-alanyl-D-glutamyl-6-carboxy-L-lysyl-D-alanyl-D-alanine. ATP + UDP-N-acetylmuramoyl-L-alanyl-gamma-D-glutamyl-meso-2,6-diaminopimelate + D-Alanyl-D-alanine <=> ADP + Orthophosphate + UDP-N-acetylmuramoyl-L-alanyl-D-glutamyl-6-carboxy-L-lysyl-D-alanyl-D-alanine (R04617, EC 6.3.2.10). Catalysed by UDP-N-acetylmuramoyl-tripeptide--D-alanyl-D-alanine ligase: murF (ERS450000_02351).
L-Homoserine <=> L-Aspartate 4-semialdehyde. L-Homoserine + NAD+ <=> L-Aspartate 4-semialdehyde + NADH + H+ (R01773, EC 1.1.1.3). Catalysed by homoserine dehydrogenase: hom (ERS450000_03063).
L-Homoserine <=> L-Aspartate 4-semialdehyde. L-Homoserine + NADP+ <=> L-Aspartate 4-semialdehyde + NADPH + H+ (R01775, EC 1.1.1.3). Catalysed by homoserine dehydrogenase: hom.

Modules complete in this genome:
Lysine biosynthesis, succinyl-DAP pathway, aspartate => lysine (M00016)
